One subsystem of Lactobacillus fermentum F-6 (Tjmoutinho/Lactobacillus), a genome-scale metabolic model of Limosilactobacillus fermentum: 3 reactions and 1 gene.
The model file names no subsystems; reactions are grouped by the subsystem or pathway that their identifiers have in BiGG, VMH, KEGG or MetaCyc, so a group may be only a fragment of its pathway.

reaction | equation | compartment | EC | gene rule | PMID
rxn07680 | NAD + 3-Hydroxy-OPC8-CoA <=> NADH + H+ + 3-Oxo-OPC8-CoA | cytosol | 1.1.1.211, 1.1.1.35 | 767453_._3_._peg_._1099 | -
rxn07688 | NAD + 3-Hydroxy-OPC4-CoA <=> NADH + H+ + 3-Oxo-OPC4-CoA | cytosol | 1.1.1.211, 1.1.1.35 | 767453_._3_._peg_._1099 | -
rxn07684 | NAD + 3-Hydroxy-OPC6-CoA <=> NADH + H+ + 3-Oxo-OPC6-CoA | cytosol | 1.1.1.211, 1.1.1.35 | 767453_._3_._peg_._1099 | -

Subsystem: alpha-Linolenic acid metabolism